One subsystem of (+DemandPHBrxns)_Model (EnuhBlaise/Halomonas-elongata-Genome-Scale-Model), a genome-scale metabolic model of an organism or community that the file does not name: 5 reactions and 5 genes.
The model file names no subsystems; reactions are grouped by the subsystem or pathway that their identifiers have in BiGG, VMH, KEGG or MetaCyc, so a group may be only a fragment of its pathway.

- 3-(4-Hydroxyphenyl)pyruvate + O2 -> CO2 + Homogentisate in the cytosol. 4 Hydroxyphenylpyruvateoxygen oxidoreductase (EC 1.13.11.27), encoded by fig_6666666_879901_peg_62.
- O2 + Homogentisate -> H+ + 4 Maleylacetoacetate in the cytosol. Homogentisateoxygen 1 2 oxidoreductase  decyclizing (EC 1.13.11.5), encoded by fig_6666666_879901_peg_759.
- 4 Maleylacetoacetate -> 4 Fumarylacetoacetate in the cytosol. Maleylacetoacetate isomerase (EC 5.2.1.2), encoded by fig_6666666_879901_peg_757.
- H2O + 4 Fumarylacetoacetate -> Acetoacetate + Fumarate + H+ in the cytosol. Fumarylacetoacetase (EC 3.7.1.2), no gene assigned.
- 2-Hydroxyhepta-2-4-dienedioate <-> 2-Oxohept-3-ene-1,7-dioate in the cytosol. 2-hydroxyhepta-2,4-diene-1,7-dioate isomerase, encoded by fig_6666666_879901_peg_3113 or fig_6666666_879901_peg_3338.

Genes: fig_6666666_879901_peg_62, fig_6666666_879901_peg_759, fig_6666666_879901_peg_3113, fig_6666666_879901_peg_3338, fig_6666666_879901_peg_757

Subsystem: Tyrosine metabolism